Purine catabolism in Lactobacillus curvatus ERR2221163
Subsystem of AGORA2 Lactobacillus curvatus ERR2221163, a genome-scale metabolic model of Lactobacillus curvatus ERR2221163, version 2.01. It holds 4 reactions and 9 genes.
Reactions are grouped by the subsystem they have in other AGORA2 strains.

1. 5aizc decarboxylase, EC 4.1.1.21
   5-amino-1-(5-phospho-D-ribosyl)imidazole-4-carboxylate + H+ => 5-amino-1-(5-phospho-D-ribosyl)imidazole + CO2  (cytoplasm)
   Genes: (ERR2221163.contigs.RAST.CDS.1256 and (ERR2221163.contigs.RAST.CDS.608 or ERR2221163.contigs.RAST.CDS.1257)) or ERR2221163.contigs.RAST.CDS.608 or ERR2221163.contigs.RAST.CDS.1257 or ERR2221163.contigs.RAST.CDS.1256

2. adenosine hydrolase, EC 3.2.2.8
   Adenosine + H2O => Adenine + D-ribose  (cytoplasm)
   Genes: ERR2221163.contigs.RAST.CDS.1465 or ERR2221163.contigs.RAST.CDS.1434 or ERR2221163.contigs.RAST.CDS.1477

3. Guanine Deaminase, EC 3.5.4.3
   Guanine + H2O + H+ => Ammonium + Xanthine  (cytoplasm)
   Genes: ERR2221163.contigs.RAST.CDS.1510

4. xanthine phosphoribosyltransferase, EC 2.4.2.22, 2.4.2.8
   5-Phospho-alpha-D-ribose 1-diphosphate + Xanthine => Diphosphate + Xanthosine 5-phosphate  (cytoplasm)
   Genes: ERR2221163.contigs.RAST.CDS.1107 or ERR2221163.contigs.RAST.CDS.607

Genes: ERR2221163.contigs.RAST.CDS.1256, ERR2221163.contigs.RAST.CDS.608, ERR2221163.contigs.RAST.CDS.1257, ERR2221163.contigs.RAST.CDS.1465, ERR2221163.contigs.RAST.CDS.1434, ERR2221163.contigs.RAST.CDS.1477, ERR2221163.contigs.RAST.CDS.1510, ERR2221163.contigs.RAST.CDS.1107, ERR2221163.contigs.RAST.CDS.607